One subsystem of filtered-Reactions.tbl (DriesClose/Validation-PaRMMoSaHN), a genome-scale metabolic model of an organism or community that the file does not name: 13 reactions and 4 genes.

- H+ + NADH + Menaquinone 7 -> NAD + mql7 in the cytosol. quinone reductase (EC 7.1.1.2, 1.6.5.3), encoded by KDHFCO_00385 or KDHFCO_01890.
- H+ + NADH + Q -> NAD + QH2 in the cytosol. NADH:ubiquinone oxidoreductase (EC 7.1.1.2, 1.6.5.3), encoded by KDHFCO_01890 or KDHFCO_09010 or KDHFCO_09015.
- 5 H+ [cytosol] + NADH [cytosol] + Ubiquinone-8 [cytosol] <-> NAD [cytosol] + 4 H+ [extracellular space] + Ubiquinol-8 [cytosol]. NADH dehydrogenase (ubiquinone-8 & 3 protons) (periplasm) (EC 7.1.1.2, 1.6.5.3), encoded by KDHFCO_01890.
- H+ + NADH + Ubiquinone-8 -> NAD + Ubiquinol-8 in the cytosol. dihydronicotinamide adenine dinucleotide-coenzyme Q reductase (EC 7.1.1.2, 1.6.5.3), encoded by KDHFCO_01890.
- H+ + NADH + Ubiquinone-6 -> NAD + Ubiquinol-6 in the cytosol. Complex I dehydrogenase (EC 7.1.1.2, 1.6.5.3), encoded by KDHFCO_01890.
- 5 H+ [cytosol] + NADH [cytosol] + Menaquinone 7 [cytosol] -> NAD [cytosol] + 4 H+ [extracellular space] + mql7 [cytosol]. NADH dehydrogenase (menaquinone-7 & 4 protons) (EC 7.1.1.2, 1.6.5.3), encoded by KDHFCO_01890.
- 5 H+ [cytosol] + NADH [cytosol] + methylmenaquinone 7 [cytosol] <-> NAD [cytosol] + 4 H+ [extracellular space] + methymenaquinol 7 [cytosol]. NADH dehydrogenase (methylmenaquinone-7 & 4 protons) (EC 7.1.1.2, 1.6.5.3), encoded by KDHFCO_01890.
- H+ + NADH + Menaquinone 8 -> NAD + Menaquinol 8 in the cytosol. NADH dehydrogenase (menaquinone-8 & 0 protons) (EC 7.1.1.2, 1.6.5.3), encoded by KDHFCO_01890.
- NAD [cytosol] + 3 H+ [extracellular space] + Menaquinol 8 [cytosol] -> 4 H+ [cytosol] + NADH [cytosol] + Menaquinone 8 [cytosol]. NADH dehydrogenase (menaquinone-8 & 3 protons) (periplasm) (EC 7.1.1.2, 1.6.5.3), encoded by KDHFCO_01890.
- 3 H+ [cytosol] + NADH [cytosol] + Menaquinone 8 [cytosol] -> NAD [cytosol] + 2 H+ [extracellular space] + Menaquinol 8 [cytosol]. NADH dehydrogenase (menaquinone-8 & 2 protons) (EC 7.1.1.2, 1.6.5.3), encoded by KDHFCO_01890.
- NAD [cytosol] + 3 H+ [extracellular space] + 2-Demethylmenaquinol 8 [cytosol] -> 4 H+ [cytosol] + NADH [cytosol] + 2-Demethylmenaquinone 8 [cytosol]. NADH dehydrogenase (demethylmenaquinone-8 & 3 protons) (periplasm) (EC 7.1.1.2, 1.6.5.3), encoded by KDHFCO_01890.
- H+ + NADH + 2-Demethylmenaquinone 8 -> NAD + 2-Demethylmenaquinol 8 in the cytosol. quinone reductase (EC 7.1.1.2, 1.6.5.3), encoded by KDHFCO_00385 or KDHFCO_01890.
- 3.8 H+ [cytosol] + NADH [cytosol] + 2-Demethylmenaquinone 8 [cytosol] -> NAD [cytosol] + 2.8 H+ [extracellular space] + 2-Demethylmenaquinol 8 [cytosol]. NADH dehydrogenase (demethylmenaquinone-8 & 2.8 protons) (EC 7.1.1.2, 1.6.5.3), encoded by KDHFCO_01890.

Subsystem: Fe(II) oxidation